# Biosynthesis of nucleotide sugars - Oryx dammah (scimitar-horned oryx)
KEGG pathway oda01250
Organism: Oryx dammah (scimitar-horned oryx) (Eukaryotes > Animals > Mammals > Artiodactyla)
Derived from the reference map by orthology, which does not show that the pathway is active here.
Class: Pathway map

[CMP-Neu5Ac/Neu5Gc biosynthesis, animals, UDP-GlcNAc => CMP-Neu5Ac => CMP-Neu5Gc (module M00955, complete in this genome)]
1) UDP-N-acetyl-alpha-D-glucosamine => N-Acetyl-D-mannosamine. UDP-N-acetyl-alpha-D-glucosamine + H2O <=> N-Acetyl-D-mannosamine + UDP (R00414, EC 3.2.1.183). Catalysed by bifunctional UDP-N-acetylglucosamine 2-epimerase / N-acetylmannosamine kinase: GNE (120882680).
2) N-Acetyl-D-mannosamine => N-Acetyl-D-mannosamine 6-phosphate. ATP + N-Acetyl-D-mannosamine <=> ADP + N-Acetyl-D-mannosamine 6-phosphate (R02705, EC 2.7.1.60). Catalysed by bifunctional UDP-N-acetylglucosamine 2-epimerase / N-acetylmannosamine kinase: GNE.
3) N-Acetyl-D-mannosamine 6-phosphate => N-Acetylneuraminate 9-phosphate. N-Acetylneuraminate 9-phosphate + Orthophosphate <=> N-Acetyl-D-mannosamine 6-phosphate + Phosphoenolpyruvate + H2O (R04435, EC 2.5.1.56, 2.5.1.57). Catalysed by sialic acid synthase: NANS (120862645).
4) N-Acetylneuraminate 9-phosphate => N-Acetylneuraminate. N-Acetylneuraminate 9-phosphate + H2O <=> N-Acetylneuraminate + Orthophosphate (R01805, EC 3.1.3.29). Catalysed by N-acylneuraminate-9-phosphatase: NANP (120869152).
5) N-Acetylneuraminate <=> CMP-N-acetylneuraminate. CTP + N-Acetylneuraminate <=> Diphosphate + CMP-N-acetylneuraminate (R01117, EC 2.7.7.43). Catalysed by N-acylneuraminate/3-deoxy-D-glycero-D-galacto-nononate cytidylyltransferase: CMAS (120858933).
6) CMP-N-acetylneuraminate <=> CMP-N-glycoloylneuraminate. CMP-N-acetylneuraminate + 2 Ferrocytochrome b5 + Oxygen + 2 H+ <=> CMP-N-glycoloylneuraminate + 2 Ferricytochrome b5 + H2O (R01115, EC 1.14.18.2). Catalysed by CMP-N-acetylneuraminate monooxygenase: 120870319.

[UDP-GlcNAc biosynthesis, eukaryotes, Fru-6P => UDP-GlcNAc (module M00892, complete in this genome)]
1) D-Fructose 6-phosphate => D-Glucosamine 6-phosphate. L-Glutamine + D-Fructose 6-phosphate <=> L-Glutamate + D-Glucosamine 6-phosphate (R00768, EC 2.6.1.16). Catalysed by glutamine---fructose-6-phosphate transaminase (isomerizing): GFPT1 (120851355), GFPT2 (120864348).
2) D-Glucosamine 6-phosphate => N-Acetyl-D-glucosamine 6-phosphate. Acetyl-CoA + D-Glucosamine 6-phosphate <=> CoA + N-Acetyl-D-glucosamine 6-phosphate (R02058, EC 2.3.1.4). Catalysed by glucosamine-phosphate N-acetyltransferase: GNPNAT1 (120852563).
3) N-Acetyl-D-glucosamine 6-phosphate <=> N-Acetyl-alpha-D-glucosamine 1-phosphate (R08193, EC 5.4.2.3). Catalysed by phosphoacetylglucosamine mutase: PGM3 (120862836).
4) N-Acetyl-alpha-D-glucosamine 1-phosphate => UDP-N-acetyl-alpha-D-glucosamine. UTP + N-Acetyl-alpha-D-glucosamine 1-phosphate <=> Diphosphate + UDP-N-acetyl-alpha-D-glucosamine (R00416, EC 2.7.7.23). Catalysed by UDP-N-acetylglucosamine/UDP-N-acetylgalactosamine diphosphorylase: UAP1L1 (120852171), UAP1 (120855523).

[UDP-Glc biosynthesis, Glc => UDP-Glc (module M00549, complete in this genome)]
1) alpha-D-Glucose => alpha-D-Glucose 6-phosphate. ATP + alpha-D-Glucose <=> ADP + alpha-D-Glucose 6-phosphate (R01786, EC 2.7.1.1, 2.7.1.2). Catalysed by hexokinase: HK2 (120851230), HK3 (120863872), HK1 (120865186), HKDC1 (120865189); glucokinase: GCK (120877500).
2) alpha-D-Glucose 6-phosphate => D-Glucose 1-phosphate. D-Glucose 1-phosphate <=> alpha-D-Glucose 6-phosphate (R00959, EC 5.4.2.2). Catalysed by phosphoglucomutase: PGM1 (120857046); phosphoglucomutase / phosphopentomutase: PGM2 (120862027).
3) D-Glucose 1-phosphate => UDP-glucose. UTP + D-Glucose 1-phosphate <=> Diphosphate + UDP-glucose (R00289, EC 2.7.7.9). Catalysed by UTP--glucose-1-phosphate uridylyltransferase: UGP2 (120851333).

[GDP-Man biosynthesis, Man => GDP-Man (module M01015, complete in this genome)]
1) D-Mannose => D-Mannose 6-phosphate. ATP + D-Mannose <=> ADP + D-Mannose 6-phosphate (R01326, EC 2.7.1.1). Catalysed by hexokinase: HK2, HK3, HK1, HKDC1.
2) D-Mannose 6-phosphate <=> D-Mannose 1-phosphate (R01818, EC 5.4.2.8). Catalysed by phosphomannomutase: PMM2 (120855560), PMM1 (120857591).
3) D-Mannose 1-phosphate => GDP-mannose. GTP + D-Mannose 1-phosphate <=> Diphosphate + GDP-mannose (R00885, EC 2.7.7.13). Catalysed by mannose-1-phosphate guanylyltransferase: GMPPA (120854328), GMPPB (120868255).

[UDP-Gal biosynthesis, Gal => UDP-Gal (module M00554, complete in this genome)]
1) alpha-D-Galactose => alpha-D-Galactose 1-phosphate. ATP + alpha-D-Galactose <=> ADP + alpha-D-Galactose 1-phosphate (R01092, EC 2.7.1.6). Catalysed by galactokinase: GALK1 (120866750).
2) alpha-D-Galactose 1-phosphate => UDP-alpha-D-galactose. UDP-glucose + alpha-D-Galactose 1-phosphate <=> D-Glucose 1-phosphate + UDP-alpha-D-galactose (R00955, EC 2.7.7.12). Catalysed by UDPglucose--hexose-1-phosphate uridylyltransferase: 120860315, 120866542.

[GDP-L-Fuc biosynthesis, GDP-Man => GDP-L-Fuc (module M01016, complete in this genome)]
1) GDP-mannose => GDP-4-dehydro-6-deoxy-D-mannose. GDP-mannose <=> GDP-4-dehydro-6-deoxy-D-mannose + H2O (R00888, EC 4.2.1.47). Catalysed by GDPmannose 4,6-dehydratase: GMDS (120869923).
2) GDP-4-dehydro-6-deoxy-D-mannose => GDP-L-fucose. GDP-L-fucose + NADP+ <=> GDP-4-dehydro-6-deoxy-D-mannose + NADPH + H+ (R05692, EC 1.1.1.271). Catalysed by GDP-L-fucose synthase: GFUS (120878764).

[GDP-L-Fuc biosynthesis, L-Fuc => GDP-L-Fuc (module M01001, complete in this genome)]
1) L-Fucose => L-Fucose 1-phosphate. ATP + L-Fucose <=> ADP + L-Fucose 1-phosphate (R03161, EC 2.7.1.52). Catalysed by fucokinase: FCSK (120872856).
2) L-Fucose 1-phosphate => GDP-L-fucose. GTP + L-Fucose 1-phosphate <=> Diphosphate + GDP-L-fucose (R01951, EC 2.7.7.30). Catalysed by fucose-1-phosphate guanylyltransferase: FPGT (120856989), 120861097.

[UDP-Xyl/L-Ara biosynthesis, UDP-Glc => UDP-Xyl => UDP-L-Ala (module M00997, partly present)]
1) UDP-glucose => UDP-glucuronate. UDP-glucose + H2O + 2 NAD+ <=> UDP-glucuronate + 2 NADH + 2 H+ (R00286, EC 1.1.1.22). Catalysed by UDPglucose 6-dehydrogenase: UGDH (120862047).
2) UDP-glucuronate => UDP-D-xylose. UDP-glucuronate <=> UDP-D-xylose + CO2 (R01384, EC 4.1.1.35). Catalysed by UDP-glucuronate decarboxylase: UXS1 (120851446).
3) UDP-D-xylose <=> UDP-L-arabinose. Reaction R01473. No gene is listed for this step.

[Further reactions]
dTDP-glucose => dTDP-4-oxo-6-deoxy-D-glucose. dTDP-glucose <=> dTDP-4-oxo-6-deoxy-D-glucose + H2O (R06513, EC 4.2.1.46). Catalysed by dTDP-glucose 4,6-dehydratase: TGDS (120883298).
D-Fructose 6-phosphate <=> D-Mannose 6-phosphate. D-Mannose 6-phosphate <=> D-Fructose 6-phosphate (R00772, EC 5.3.1.8). Catalysed by mannose-6-phosphate isomerase: MPI (120875464).
N-Acetyl-alpha-D-galactosamine 1-phosphate => UDP-N-acetyl-D-galactosamine. UTP + N-Acetyl-alpha-D-galactosamine 1-phosphate <=> Diphosphate + UDP-N-acetyl-D-galactosamine (R10183, EC 2.7.7.83). Catalysed by UDP-N-acetylglucosamine/UDP-N-acetylgalactosamine diphosphorylase: UAP1L1, UAP1.
D-Mannose 6-phosphate => 3-Deoxy-D-glycero-D-galacto-non-2-ulopyranosonate 9-phosphate. Phosphoenolpyruvate + D-Mannose 6-phosphate + H2O <=> 3-Deoxy-D-glycero-D-galacto-non-2-ulopyranosonate 9-phosphate + Orthophosphate (R11439, EC 2.5.1.132). Catalysed by sialic acid synthase: NANS.
3-Deoxy-D-glycero-D-galacto-non-2-ulopyranosonate => CMP-3-deoxy-D-glycero-D-galacto-non-2-ulopyranosonate. CTP + 3-Deoxy-D-glycero-D-galacto-non-2-ulopyranosonate <=> Diphosphate + CMP-3-deoxy-D-glycero-D-galacto-non-2-ulopyranosonate (R11441, EC 2.7.7.92). Catalysed by N-acylneuraminate/3-deoxy-D-glycero-D-galacto-nononate cytidylyltransferase: CMAS.
myo-Inositol => D-Glucuronate. myo-Inositol + Oxygen <=> D-Glucuronate + H2O (R01184, EC 1.13.99.1). Catalysed by inositol oxygenase: MIOX (120857798).
N-Acetyl-D-glucosamine => N-Acetyl-D-glucosamine 6-phosphate. ATP + N-Acetyl-D-glucosamine <=> ADP + N-Acetyl-D-glucosamine 6-phosphate (R01201, EC 2.7.1.59). Catalysed by N-acetylglucosamine kinase: NAGK (120851287).
UDP-glucose <=> UDP-alpha-D-galactose (R00291, EC 5.1.3.2). Catalysed by UDP-glucose 4-epimerase: GALE (120855057), 120874890.
alpha-D-Glucose 6-phosphate <=> D-Fructose 6-phosphate (R13199, EC 5.3.1.9). Catalysed by glucose-6-phosphate isomerase: GPI (120872631).
D-Fructose => D-Fructose 6-phosphate. ATP + D-Fructose <=> ADP + D-Fructose 6-phosphate (R00760, EC 2.7.1.1). Catalysed by hexokinase: HK2, HK3, HK1, HKDC1.
D-Glucosamine => D-Glucosamine 6-phosphate. ATP + D-Glucosamine <=> ADP + D-Glucosamine 6-phosphate (R01961, EC 2.7.1.1). Catalysed by hexokinase: HK2, HK3, HK1, HKDC1.
N-Acetyl-D-galactosamine => N-Acetyl-alpha-D-galactosamine 1-phosphate. N-Acetyl-D-galactosamine + ATP <=> N-Acetyl-alpha-D-galactosamine 1-phosphate + ADP (R08967, EC 2.7.1.157). Catalysed by N-acetylgalactosamine kinase: GALK2 (120852965).

[Modules complete in this genome]
UDP-Glc biosynthesis, Glc => UDP-Glc (M00549)
UDP-Gal biosynthesis, Gal => UDP-Gal (M00554)
UDP-GlcNAc biosynthesis, eukaryotes, Fru-6P => UDP-GlcNAc (M00892)
CMP-Neu5Ac/Neu5Gc biosynthesis, animals, UDP-GlcNAc => CMP-Neu5Ac => CMP-Neu5Gc (M00955)
GDP-L-Fuc biosynthesis, GDP-Man => GDP-L-Fuc (M01016)
UDP-GlcNAc biosynthesis, GlcNAc => UDP-GlcNAc (M01003)
GDP-Man biosynthesis, Man => GDP-Man (M01015)
GDP-L-Fuc biosynthesis, L-Fuc => GDP-L-Fuc (M01001)
GDP-Man biosynthesis, Fru-6P => GDP-Man (M01000)
